Lipopolysaccharide biosynthesis in Carnobacterium maltaromaticum
Subsystem of Carnobacterium_maltaromaticum_A39_bc83__testmultiplegenomes.RAST.fbamodel (TheMEMOLab/SalmonMicrobialGenomeAtlas_SMGA), a genome-scale metabolic model of Carnobacterium maltaromaticum. It holds 16 reactions and 2 genes.
The model file names no subsystems; reactions are grouped by the subsystem or pathway that their identifiers have in BiGG, VMH, KEGG or MetaCyc, so a group may be only a fragment of its pathway.

reaction | equation | compartment | EC | gene rule | PMID
3 Hydroxytetradecanoly acyl carrier protein UDP N acetyl glucosamine 3 O 3 hydroxytetradecanoyltransferase | UDP-N-acetylglucosamine + H+ + HMA => UDP-3-O-(beta-hydroxymyristoyl)-N-acetylglucosamine + ACP | cytosol_0 | 2.3.1.129 | Carnobacterium_maltaromaticum_A39_bc83__testmultiplegenomes.RAST.CDS.2305 or Carnobacterium_maltaromaticum_A39_bc83__testmultiplegenomes.RAST.CDS.1701 | -
UDP 3 O 3R 3 hydroxymyristoyl N acetylglucosamine amidohydrolase | UDP-3-O-(beta-hydroxymyristoyl)-N-acetylglucosamine + H2O => UDP-3-O-(beta-hydroxymyristoyl)-D-glucosamine + Acetate | cytosol_0 | 3.5.1.108 | unknown gene | -
3R 3 hydroxymyristoyl acyl carrier protein UDP 3 O 3R 3 hydroxymyristoyl alpha D glucosamine N acetyltransferase | UDP-3-O-(beta-hydroxymyristoyl)-D-glucosamine + HMA => ACP + UDP-2,3-bis(3-hydroxytetradecanoyl)glucosamine | cytosol_0 | 2.3.1.191 | unknown gene | -
UDP 2 3 bis3 hydroxytetradecanoylglucosamine 2 3 bis 3 hydroxytetradecanoyl alpha D glucosaminyl 1 phosphate 2 3 bis3 hydroxytetradecanoyl glucosaminyltransferase | Lipid X + UDP-2,3-bis(3-hydroxytetradecanoyl)glucosamine => UDP + Lipid A disaccharide | cytosol_0 | 2.4.1.182 | unknown gene | -
ATP 2 3 2 3 tetrakis3 hydroxytetradecanoyl D glucosaminyl beta D 1 6 glucosaminyl alpha phosphate 4 O phosphotransferase | Lipid A disaccharide + ATP => H+ + ADP + Lipid IV(A) | cytosol_0 | 2.7.1.130 | unknown gene | -
CMP 3 deoxy D manno oct 2 ulosonate lipid IVA 3 deoxy D manno oct 2 ulosonate transferase | Lipid IV(A) + CMP-KDO => CMP + KDO-lipid IV(A) + H+ | cytosol_0 | 2.4.99.12 | unknown gene | -
CMP 3 deoxy D manno oct 2 ulosonate KDO lipid IVA 3 deoxy D manno oct 2 ulosonate transferase | CMP-KDO + KDO-lipid IV(A) => H+ + kdo2-lipid iva + CMP | cytosol_0 | 2.4.99.13 | unknown gene | -
Endotoxin Synthesis (lauroyl transferase) | Dodecanoyl-ACP + kdo2-lipid iva => Lauroyl-KDO2-lipid IV(A) + ACP | cytosol_0 | 2.3.1.-, 2.3.1.241 | unknown gene | -
Endotoxin Synthesis (myristoyl transferase) | Lauroyl-KDO2-lipid IV(A) + Myristoyl-ACP => kdo2-lipid a + ACP | cytosol_0 | 2.3.1.- | unknown gene | -
UDP 2 3 bis3R 3 hydroxymyristoyl alpha D glucosamine 2 3 bis3R 3 hydroxymyristoyl beta D glucosaminyl 1 phosphate phosphohydrolase | UDP-2,3-bis(3-hydroxytetradecanoyl)glucosamine + H2O => 2 H+ + UMP + Lipid X | cytosol_0 | 3.6.1.54 | unknown gene | -
CTP:3-deoxy-D-manno-octulosonate cytidylyltransferase | KDO + CTP => PPi + CMP-KDO + H+ | cytosol_0 | 2.7.7.38 | unknown gene | -
D glycero beta D manno heptose 7 phosphate aldose ketose isomerase | Sedoheptulose7-phosphate => D-Glycero-D-manno-heptose7-phosphate | cytosol_0 | 5.3.1.28 | unknown gene | -
ATP D glycero beta D manno heptose 7 phosphate 1 phosphotransferase | ATP + D-Glycero-D-manno-heptose7-phosphate => H+ + ADP + D-Glycero-D-manno-heptose1-7-bisphosphate | cytosol_0 | 2.7.1.167 | unknown gene | -
D glycero beta D manno heptose 1 7 bisphosphate 7 phosphohydrolase | D-Glycero-D-manno-heptose1-7-bisphosphate + H2O => D-Glycero-D-manno-heptose1-phosphate + Phosphate | cytosol_0 | 3.1.3.82 | unknown gene | -
ATP D glycero beta D manno heptose 1 phosphate adenylyltransferase | ATP + D-Glycero-D-manno-heptose1-phosphate => ADP-D-glycero-D-manno-heptose + PPi | cytosol_0 | 2.7.7.70 | unknown gene | -
ADP-D-glycero-D-manno-heptose 6-epimerase | ADP-D-glycero-D-manno-heptose => ADP-L-glycero-D-manno-heptose | cytosol_0 | 5.1.3.20 | unknown gene | -

Genes: Carnobacterium_maltaromaticum_A39_bc83__testmultiplegenomes.RAST.CDS.2305, Carnobacterium_maltaromaticum_A39_bc83__testmultiplegenomes.RAST.CDS.1701